AGORA2 Acinetobacter pittii D499: Heme synthesis
Organism: Acinetobacter pittii D499
9 reactions and 8 genes.

1. Ferrochelatase, Cytosol (FCLTc)
   Fe2+ + Protoporphyrin → 2 H+ + Protoheme  (cytosol)
   Genes: KOO_RS0117925

2. Heme O synthase (HEMEOS), EC 2.5.1.-
   Farnesyl diphosphate + H2O + Protoheme → Heme O + Diphosphate  (cytosol)
   Genes: KOO_RS0107600

3. glutamate-1-semialdehyde aminotransferase (G1SAT), EC 5.4.3.8
   L-Glutamate 1-semialdehyde ⇌ 5-Amino-4-oxopentanoate  (cytosol)
   Genes: KOO_RS0105900

4. Porphobilinogen Synthase (PPBNGS), EC 4.2.1.24
   2 5-Amino-4-oxopentanoate → 2 H2O + H+ + Porphobilinogen  (cytosol)
   Genes: KOO_RS0115200

5. Hydroxymethylbilane Synthase (HMBS), EC 2.5.1.61, 4.3.1.8
   H2O + 4 Porphobilinogen → Hydroxymethylbilane + 4 Ammonium  (cytosol)
   Genes: KOO_RS0118510

6. Uroporphyrinogen-Iii Synthase (UPP3S), EC 4.2.1.75
   Hydroxymethylbilane → H2O + Uroporphyrinogen III  (cytosol)
   Genes: KOO_RS0118505

7. Uroporphyrinogen Decarboxylase (Uroporphyrinogen Iii) (UPPDC1), EC 4.1.1.37
   4 H+ + Uroporphyrinogen III → 4 CO2 + Coproporphyrinogen III  (cytosol)
   Genes: KOO_RS0106275

8. Coproporphyrinogen Oxidase (O2 Required) (CPPPGO), EC 1.3.3.3
   Coproporphyrinogen III + 2 H+ + O2 → 2 CO2 + 2 H2O + Protoporphyrinogen IX  (cytosol)
   Genes: KOO_RS0102410

9. uroporphyrinogen decarboxylase (uroporphyrinogen I) (UPPDC2b), EC 4.1.1.37
   UroporphyrinogenI + 4 H+ → 4 CO2 + Coproporphyrinogen I  (cytosol)
   Genes: KOO_RS0106275

Genes: KOO_RS0102410, KOO_RS0117925, KOO_RS0105900, KOO_RS0107600, KOO_RS0118510, KOO_RS0115200, KOO_RS0118505, KOO_RS0106275